BiGGr 562_5740: Nucleotide Metabolism
Organism: Escherichia coli (genome 562.5740)
9 reactions and 9 genes.
The model file names no subsystems; reactions are grouped by the subsystem or pathway that their identifiers have in BiGG, VMH, KEGG or MetaCyc, so a group may be only a fragment of its pathway.

- cytidine + GTP(4-) => cytidine 5'-monophosphate(2-) + GDP(3-) + hydron in the cytosol. cytidine kinase (GTP), encoded by GFGKDHDB_02330.
- 2'-deoxyuridine + hydrogenphosphate <=> 2-deoxy-alpha-D-ribose 1-phosphate(2-) + uracil in the cytosol. deoxyuridine phosphorylase, encoded by GFGKDHDB_05062 or GFGKDHDB_05064.
- 2'-deoxyadenosine + hydrogenphosphate <=> 2-deoxy-alpha-D-ribose 1-phosphate(2-) + adenine in the cytosol. purine-nucleoside phosphorylase (Deoxyadenosine), encoded by GFGKDHDB_05064.
- ATP(4-) + uridine => ADP(3-) + hydron + uridine 5'-monophosphate(2-) in the cytosol. uridine kinase (ATP:Uridine), encoded by GFGKDHDB_02330.
- GTP(4-) + water => guanosine 5'-monophosphate(2-) + hydron + diphosphate(3-) in the cytosol. Nucleoside triphosphate pyrophosphorylase (gtp), encoded by GFGKDHDB_00100 or GFGKDHDB_03054.
- ADP-D-ribose(2-) + water => adenosine 5'-monophosphate(2-) + 2 hydron + D-ribofuranose 5-phosphate(2-) in the cytosol. ADPribose diphosphatase, encoded by GFGKDHDB_03819 or GFGKDHDB_03471.
- water + ITP(4-) => hydron + IMP(2-) + diphosphate(3-) in the cytosol. Nucleoside triphosphate pyrophosphorylase (itp), encoded by GFGKDHDB_03272.
- water + XTP(4-) => hydron + diphosphate(3-) + 5'-xanthylate(2-) in the cytosol. Nucleoside triphosphate pyrophosphorylase (xtp), encoded by GFGKDHDB_03272.
- ATP(4-) + pyridoxaminium(1+) => ADP(3-) + hydron + pyridoxamine 5'-phosphate(1-) in the cytosol. pyridoxamine kinase, encoded by GFGKDHDB_02667.

Genes: GFGKDHDB_02330, GFGKDHDB_05062, GFGKDHDB_05064, GFGKDHDB_00100, GFGKDHDB_03054, GFGKDHDB_03819, GFGKDHDB_03471, GFGKDHDB_03272, GFGKDHDB_02667